One subsystem of Eremothecium_SEED_model (BioSystemsUM/merlinv4_paper), a genome-scale metabolic model of Toxoplasma gondii ME49: 3 reactions.
The model file names no subsystems; reactions are grouped by the subsystem or pathway that their identifiers have in BiGG, VMH, KEGG or MetaCyc, so a group may be only a fragment of its pathway.

1. UDP-N-acetylmuramate:L-alanine ligase (ADP-forming), EC 6.3.2.8
   L-Alanine + UDP-MurNAc + ATP => H+ + ADP + UDP-N-acetylmuramoyl-L-alanine + Phosphate  (cytosol_0)
   Genes: unknown gene

2. UDP-N-acetylmuramoyl-L-alanine:D-glutamate ligase(ADP-forming), EC 6.3.2.9
   D-Glutamate + UDP-N-acetylmuramoyl-L-alanine + ATP => ADP + H+ + Phosphate + UDP-N-acetylmuramoyl-L-alanyl-D-glutamate  (cytosol_0)
   Genes: unknown gene

3. glutamate racemase, EC 5.1.1.3
   L-Glutamate => D-Glutamate  (cytosol_0)
   Genes: unknown gene

Subsystem: D-Glutamine and D-glutamate metabolism